One subsystem of new_model_v2 (LewisLabUCSD/celegans_reconciliation), a genome-scale metabolic model of an organism or community that the file does not name: 10 reactions and 7 genes.

reaction | equation | compartment | EC | gene rule | PMID
Glucosamine-phosphate N-acetyltransferase | Acetyl-CoA + D-Glucosamine 6-phosphate <-> N-Acetyl-D-glucosamine 6-phosphate + H+ + CoA | nucleus | 2.3.1.4 | B0024.12 | -
Phosphoacetylglucosamine mutase | N-Acetyl-D-glucosamine 1-phosphate <-> N-Acetyl-D-glucosamine 6-phosphate | nucleus | 5.4.2.3 | F21D5.1 | -
Phosphoacetylglucosamine mutase | N-Acetyl-D-glucosamine 1-phosphate <-> N-Acetyl-D-glucosamine 6-phosphate | cytosol | 5.4.2.3 | F21D5.1 | -
Glucosamine-phosphate N-acetyltransferase | Acetyl-CoA + D-Glucosamine 6-phosphate <-> H+ + CoA + N-Acetyl-D-glucosamine 6-phosphate | cytosol | 2.3.1.4 | (T23G11.2) or (B0024.12) | -
UDP-N-acetylglucosamine pyrophosphorylase | H+ + UTP + N-Acetyl-D-glucosamine 1-phosphate <-> Diphosphate + UDP-N-acetyl-D-glucosamine | cytosol | 2.7.7.23 | C36A4.4 | -
UDP-N-acetylglucosamine 4-epimerase | UDP-N-acetyl-D-glucosamine -> UDP-N-acetyl-D-galactosamine | cytosol | 5.1.3.7 | C47B2.6 | -
Glucosamine--fructose-6-phosphate aminotransferase (isomerizing) | D-Fructose 6-phosphate + L-Glutamine <-> L-Glutamate + D-Glucosamine 6-phosphate | cytosol | 2.6.1.16 | (F07A11.2) or (F22B3.4) | -
Glucosamine--fructose-6-phosphate aminotransferase (isomerizing) | L-Glutamine + D-Fructose 6-phosphate <-> L-Glutamate + D-Glucosamine 6-phosphate | mitochondrion | 2.6.1.16 | F22B3.4 | -
Glucosamine-phosphate N-acetyltransferase | Acetyl-CoA + D-Glucosamine 6-phosphate <-> CoA + H+ + N-Acetyl-D-glucosamine 6-phosphate | mitochondrion | 2.3.1.4 | T23G11.2 | -
UDP-N-acetylglucosamine 4-epimerase | UDP-N-acetyl-D-glucosamine -> UDP-N-acetyl-D-galactosamine | mitochondrion | 5.1.3.7 | C47B2.6 | -

Subsystem: Aminosugar Metabolism